C_beijerinckii_13821 (DriesClose/Validation-PaRMMoSaHN): menaquinol-13 biosynthesis
Organism: an organism or community that the file does not name
3 reactions and 1 gene.

reaction | equation | compartment | EC | gene rule | PMID
rxn04674_c0: rxn04674 | S-Adenosyl-L-methionine + Demethylphylloquinone -> H+ + S-Adenosyl-homocysteine + Vitamin K1 | cytosol | 2.1.1.163 | EGBHEG_02625 | -
rxn08130_c0: S-adenosylmethione:2-demthylmenaquinole methyltransferase (menaquinone 8) | S-Adenosyl-L-methionine + 2-Demethylmenaquinol 8 -> H+ + S-Adenosyl-homocysteine + Menaquinol 8 | cytosol | 2.1.1.163 | EGBHEG_02625 | -
rxn25456_c0: RXN-9220 | S-Adenosyl-L-methionine + 2-[(2E,6E,10E,14E,18E)-3,7,11,15,19,23-hexamethyltetracosa-2,6,10,14,18,22-hexaen-1-yl]naphthalene-1,4-diol -> H+ + S-Adenosyl-homocysteine + Menaquinol6 | cytosol | 2.1.1.163 | EGBHEG_02625 | -